Pentose phosphate pathway in Bacteroides sp. CAG:1076 (metagenomic species pangenome msp_0390)
Subsystem of Gut microbiome atlas model msp_0390, a genome-scale metabolic model of Bacteroides sp. CAG:1076 (metagenomic species pangenome msp_0390). It holds 18 reactions.
The model file names no subsystems; reactions are grouped by the subsystem or pathway that their identifiers have in BiGG, VMH, KEGG or MetaCyc, so a group may be only a fragment of its pathway.

1. ATP:D-ribose 5-phosphotransferase, EC 2.7.1.15
   ATP + D-Ribose -> ADP + ribose-5-phosphate  (cytosol)

2. ATP:D-ribose-5-phosphate pyrophosphotransferase, EC 2.7.6.1
   ATP + ribose-5-phosphate -> AMP + PRPP  (cytosol)

3. D-Ribose-5-phosphate ketol-isomerase, EC 5.3.1.6
   ribose-5-phosphate <-> D-Ribulose5-phosphate  (cytosol)

4. D-Ribulose-5-phosphate 3-epimerase, EC 5.1.3.1
   D-Ribulose5-phosphate <-> D-Xylulose5-phosphate  (cytosol)

5. D-Ribose 1,5-phosphomutase, EC 5.4.2.2, 5.4.2.7
   Ribose 1-phosphate <-> ribose-5-phosphate  (cytosol)

6. beta-D-Glucose:NAD+ 1-oxoreductase, EC 1.1.1.47
   NAD + beta-D-Glucose <-> NADH + H+ + Gluconolactone  (cytosol)

7. D-Glucono-1,5-lactone lactonohydrolase, EC 3.1.1.17
   H2O + Gluconolactone -> H+ + GLCN  (cytosol)

8. beta-D-Glucose:NADP+ 1-oxoreductase, EC 1.1.1.47
   NADP + beta-D-Glucose <-> NADPH + H+ + Gluconolactone  (cytosol)

9. ATP:2-dehydro-3-deoxy-D-gluconate 6-phosphotransferase, EC 2.7.1.45
   ATP + 2-keto-3-deoxygluconate -> ADP + 2-Keto-3-deoxy-6-phosphogluconate  (cytosol)

10. 2-dehydro-3-deoxy-D-gluconate-6-phosphate, EC 4.1.2.14
   2-Keto-3-deoxy-6-phosphogluconate <-> Pyruvate + Glyceraldehyde3-phosphate  (cytosol)

11. 2-Deoxy-D-ribose-5-phosphate acetaldehyde-lyase, EC 4.1.2.4
   deoxyribose-5-phosphate <-> Acetaldehyde + Glyceraldehyde3-phosphate  (cytosol)

12. Sedoheptulose-7-phosphate:D-glyceraldehyde-3-phosphate, EC 2.2.1.1
   Glyceraldehyde3-phosphate + Sedoheptulose7-phosphate -> ribose-5-phosphate + D-Xylulose5-phosphate  (cytosol)

13. Sedoheptulose-7-phosphate:D-glyceraldehyde-3-phosphate, EC 2.2.1.2
   Glyceraldehyde3-phosphate + Sedoheptulose7-phosphate <-> D-fructose-6-phosphate + D-Erythrose4-phosphate  (cytosol)

14. 6-Phospho-D-glucono-1,5-lactone lactonohydrolase, EC 3.1.1.31
   H2O + 6-phospho-D-glucono-1-5-lactone -> H+ + 6-Phospho-D-gluconate  (cytosol)

15. 2-Deoxy-D-ribose 1-phosphate 1,5-phosphomutase, EC 5.4.2.7
   deoxyribose-1-phosphate <-> deoxyribose-5-phosphate  (cytosol)

16. Deoxyribokinase, EC 2.7.1.15
   ADP + deoxyribose-5-phosphate <-> ATP + Thyminose  (cytosol)

17. D-glucose:ubiquinone oxidoreductase, EC 1.1.5.2
   D-Glucose + Q -> Gluconolactone + QH2  (cytosol)

18. glycerate kinase, EC 2.7.1.31
   ATP + Glycerate -> ADP + 2-Phospho-D-glycerate  (cytosol)